Pentose phosphate pathway in Escherichia coli 99 0848
Subsystem of AGORA2 Escherichia coli 99 0848, a genome-scale metabolic model of Escherichia coli 99 0848, version 2.01. It holds 27 reactions and 36 genes.

reaction | equation | compartment | EC | gene rule | PMID
5-dehydro-D-gluconate reductase | 5-Dehydro-D-gluconate + proton + Nicotinamide adenine dinucleotide phosphate - reduced <=> D-gluconate + Nicotinamide adenine dinucleotide phosphate | cytosol | 1.1.1.69 | - | -
gluconokinase | ATP + D-gluconate => 6-Phospho-D-gluconate + ADP + proton | cytosol | 2.7.1.12 | (EC990848_RS04595 or WP_000108330.1) or (EC990848_RS04595 or WP_000108330.1) | -
6-phosphogluconate dehydratase | 6-Phospho-D-gluconate => 2-Dehydro-3-deoxy-D-gluconate 6-phosphate + Water | cytosol | 4.2.1.12 | 1005431.3.2485_2.peg | -
2-dehydro-3-deoxy-phosphogluconate aldolase | 2-Dehydro-3-deoxy-D-gluconate 6-phosphate => Glyceraldehyde 3-phosphate + Pyruvate | cytosol | 4.1.2.14 | - | -
2-Deoxy-D-ribose-5-phosphate acetaldehyde-lyase | 2-deoxy-D-ribose 5-phosphate(2-) <=> Acetaldehyde + Glyceraldehyde 3-phosphate | cytosol | 4.1.2.4 | EC990848_RS00215 | -
Transaldolase | Glyceraldehyde 3-phosphate + Sedoheptulose 7-phosphate <=> D-Erythrose 4-phosphate + D-Fructose 6-phosphate | cytosol | 2.2.1.2 | 1005431.3.3231_41.peg or 1005431.3.5235_41.peg | -
Sedoheptulose 1,7-bisphosphate D-glyceraldehyde-3-phosphate-lyase | Sedoheptulose 1,7-bisphosphate <=> Dihydroxyacetone phosphate + D-Erythrose 4-phosphate | cytosol | 4.1.2.13 | (EC990848_RS29210 or EC990848_RS07130) or EC990848_RS11125 or WP_000440791.1 | -
Transketolase | D-Erythrose 4-phosphate + D-xylulose 5-phosphate(2-) <=> D-Fructose 6-phosphate + Glyceraldehyde 3-phosphate | cytosol | 2.2.1.1 | 1005431.3.3232_42.peg or 1005431.3.3720_42.peg | -
D-xylulose-5-phosphate:thiamin diphosphate glycolaldehydetransferase | proton + Thiamine diphosphate + D-xylulose 5-phosphate(2-) <=> alpha,beta-Dihydroxyethyl-ThDP + Glyceraldehyde 3-phosphate | cytosol | - | WP_000006821.1 | -
Transketolase | alpha-D-Ribose 5-phosphate + D-xylulose 5-phosphate(2-) <=> Glyceraldehyde 3-phosphate + Sedoheptulose 7-phosphate | cytosol | 2.2.1.1 | 1005431.3.3232_42.peg or 1005431.3.3720_42.peg | -
ATPSedoheptulose 7-phosphate 1-phosphotransferase | ATP + Sedoheptulose 7-phosphate => ADP + proton + Sedoheptulose 1,7-bisphosphate | cytosol | 2.7.1.11 | EC990848_RS02015 | -
Phosphogluconate Dehydrogenase | 6-Phospho-D-gluconate + Nicotinamide adenine dinucleotide phosphate => Carbon dioxide + Nicotinamide adenine dinucleotide phosphate - reduced + D-ribulose 5-phosphate(2-) | cytosol | 1.1.1.351, 1.1.1.44 | 1005431.3.2726_18.peg | -
Ribulose 5-Phosphate 3-Epimerase | D-ribulose 5-phosphate(2-) <=> D-xylulose 5-phosphate(2-) | cytosol | 5.1.3.1 | EC990848_RS04880 or WP_000816280.1 | -
Ribose-5-Phosphate Isomerase | alpha-D-Ribose 5-phosphate <=> D-ribulose 5-phosphate(2-) | cytosol | 5.3.1.6 | - | -
Deoxyribokinase | ATP + 2-deoxy-D-ribose => 2-deoxy-D-ribose 5-phosphate(2-) + ADP + proton | cytosol | 2.7.1.15 | EC990848_RS02775 or WP_000621641.1 or WP_001300603.1 | -
2-Deoxy-D-Ribose 1-Phosphate 1, 5-Phosphomutase Ec:5.4.2.7 | 2-Deoxy-D-ribose 1-phosphate <=> 2-deoxy-D-ribose 5-phosphate(2-) | cytosol | 5.4.2.7 | (EC990848_RS00205 or WP_000816471.1) or EC990848_RS01200 | -
glucose 6-phosphate dehydrogenase | D-Glucose 6-phosphate + Nicotinamide adenine dinucleotide phosphate => 6-phospho-D-glucono-1,5-lactone + proton + Nicotinamide adenine dinucleotide phosphate - reduced | cytosol | - | EC990848_RS12655 or WP_000301737.1 | -
6-Phosphogluconolactonase | 6-phospho-D-glucono-1,5-lactone + Water => 6-Phospho-D-gluconate + proton | cytosol | 3.1.1.31 | 1005431.3.1054_32.peg | -
Glucose dehydrogenase (ubiquinone-8 as acceptor), periplasmatic | D-glucose [periplasm] + Water [periplasm] + Ubiquinone-8 [cytosol] => D-gluconate [periplasm] + proton [periplasm] + Ubiquinol-8 [cytosol] | several | - | - | -
ATP:Sedoheptulose 1-Phosphotransferase | Sedoheptulose + ATP <=> Sedoheptulose 1-phosphate + ADP + proton | cytosol | 2.7.1.3 | EC990848_RS23675 | -
L-idonate 5-dehydrogenase | 5-Dehydro-D-gluconate + proton + Nicotinamide adenine dinucleotide - reduced <=> L-Idonate + Nicotinamide adenine dinucleotide | cytosol | 1.1.1.264 | - | -
Phosphopentomutase | alpha-D-Ribose 1-phosphate <=> alpha-D-Ribose 5-phosphate | cytosol | 5.4.2.-, 5.4.2.2, 5.4.2.7 | (EC990848_RS00205 or WP_000816471.1) or (WP_000775783.1 or EC990848_RS15065) or EC990848_RS01200 | -
Phosphoribosylpyrophosphate Synthetase | ATP + alpha-D-Ribose 5-phosphate <=> AMP + proton + 5-Phospho-alpha-D-ribose 1-diphosphate | cytosol | 2.7.6.1 | EC990848_RS15780 or WP_001298109.1 | -
Ribokinase | ATP + D-ribose => ADP + proton + alpha-D-Ribose 5-phosphate | cytosol | 2.7.1.15 | WP_001300603.1 or WP_000621641.1 or EC990848_RS02775 | -
D-Ribulokinase | ATP + D-ribulose => ADP + proton + D-ribulose 5-phosphate(2-) | cytosol | 2.7.1.47 | (WP_000951872.1 or EC990848_RS22530) or (WP_001195634.1 or EC990848_RS11090) | -
L-ribulokinase (L-ribulose) | ATP + L-Ribulose => ADP + proton + L-Ribulose 5-phosphate | cytosol | 2.7.1.16 | WP_000951872.1 or EC990848_RS22530 | -
Xylulokinase | ATP + D-xylulose => ADP + proton + D-xylulose 5-phosphate(2-) | cytosol | 2.7.1.17 | EC990848_RS03785 | -

Genes: EC990848_RS02775, WP_000621641.1, WP_001300603.1, EC990848_RS00215, 1005431.3.2485_2.peg, EC990848_RS29210, EC990848_RS07130, EC990848_RS11125, WP_000440791.1, EC990848_RS12655, WP_000301737.1, 1005431.3.2726_18.peg, EC990848_RS04595, WP_000108330.1, EC990848_RS23675, EC990848_RS02015, 1005431.3.1054_32.peg, EC990848_RS00205, WP_000816471.1, WP_000775783.1, EC990848_RS15065, EC990848_RS01200, EC990848_RS15780, WP_001298109.1, WP_000951872.1, EC990848_RS22530, WP_001195634.1, EC990848_RS11090, EC990848_RS04880, WP_000816280.1, 1005431.3.3231_41.peg, 1005431.3.5235_41.peg, WP_000006821.1, 1005431.3.3232_42.peg, 1005431.3.3720_42.peg, EC990848_RS03785